Transport in Sinorhizobium meliloti 1021 (part 2 of 2)
Subsystem of Sinorhizobium meliloti 1021 (ModelSEED/ProjectNotebooks), a genome-scale metabolic model of Sinorhizobium meliloti 1021. It holds 240 reactions and 199 genes.
The model file names no subsystems; reactions are grouped by the subsystem or pathway that their identifiers have in BiGG, VMH, KEGG or MetaCyc, so a group may be only a fragment of its pathway.

125. Palatinose transport in via proton symport
   Palatinose [extracellular space] + H+ [extracellular space] <-> Palatinose [cytosol] + H+ [cytosol]
   Genes: FILLING

126. L-methionine R-oxide transport via ABC system
   H2O [cytosol] + ATP [cytosol] + L-methionine R-oxide [extracellular space] -> ADP [cytosol] + L-methionine R-oxide [cytosol] + H+ [cytosol] + Phosphate [cytosol]
   Genes: peg_4183 and peg_4184 and peg_4182

127. magnesium transport in/out via permease (no H+), EC 1.A.35.-.-
   Mg [extracellular space] -> Mg [cytosol]
   Genes: peg_2125 or peg_1613

128. L-methionine S-oxide transport via ABC system
   H2O [cytosol] + L-Methionine S-oxide [extracellular space] + ATP [cytosol] -> ADP [cytosol] + H+ [cytosol] + Phosphate [cytosol] + L-Methionine S-oxide [cytosol]
   Genes: peg_4183 and peg_4184 and peg_4182

129. manganese transport in via proton symport, EC 2.A.55.-.-
   Mn2+ [extracellular space] + H+ [extracellular space] -> Mn2+ [cytosol] + H+ [cytosol]
   Genes: peg_604

130. maltohexaose transport via ABC system
   H2O [cytosol] + Maltohexaose [extracellular space] + ATP [cytosol] -> ADP [cytosol] + Maltohexaose [cytosol] + H+ [cytosol] + Phosphate [cytosol]
   Genes: peg_5921 or peg_5920 or peg_5453 or peg_6003 or peg_5355 or peg_6001 or peg_6000 or peg_5919 or peg_4947 or peg_4948 or peg_4949 or peg_5922 or peg_4946

131. Lactose transport via proton symport
   LACT [extracellular space] + H+ [extracellular space] <-> LACT [cytosol] + H+ [cytosol]
   Genes: FILLING

132. Potassium ABC transporter, EC 3.6.3.10, 3.6.3.12, 7.2.2.d
   H2O [cytosol] + ATP [cytosol] + K+ [extracellular space] -> K+ [cytosol] + ADP [cytosol] + H+ [cytosol] + Phosphate [cytosol]
   Genes: peg_1253 or peg_1255 or peg_1254

133. Thymidine ion-coupled transport
   Thymidine [extracellular space] + H+ [extracellular space] <-> Thymidine [cytosol] + H+ [cytosol]
   Genes: FILLING

134. Hypoxanthine ion-coupled transport
   HYXN [extracellular space] + H+ [extracellular space] <-> HYXN [cytosol] + H+ [cytosol]
   Genes: peg_5420 or peg_943

135. Adonitol transport in via proton symport
   Ribitol [extracellular space] + H+ [extracellular space] <-> H+ [cytosol] + Ribitol [cytosol]
   Genes: FILLING

136. Xanthine ion-coupled transport, EC 2.A.40.-.-
   H+ [extracellular space] + XAN [extracellular space] <-> XAN [cytosol] + H+ [cytosol]
   Genes: FILLING

137. Xanthosine transport via proton symport
   Xanthosine [extracellular space] + H+ [extracellular space] <-> Xanthosine [cytosol] + H+ [cytosol]
   Genes: FILLING

138. allantoin transport in via proton symport
   (S)(+)-Allantoin_C4H6N4O3 [extracellular space] + H+ [extracellular space] <-> (S)(+)-Allantoin_C4H6N4O3 [cytosol] + H+ [cytosol]
   Genes: peg_2077

139. Na+ lactate / malate H+ antiporter
   D-Lactate [extracellular space] + L-Malate [cytosol] + H+ [cytosol] + Na+ [extracellular space] <-> Na+ [cytosol] + D-Lactate [cytosol] + L-Malate [extracellular space] + H+ [extracellular space]
   Genes: FILLING

140. Putrescine transport in via proton symport
   H+ [extracellular space] + Putrescine [extracellular space] -> Putrescine [cytosol] + H+ [cytosol]
   Genes: peg_359

141. Guanosine ion-coupled transport
   Guanosine [extracellular space] + H+ [extracellular space] <-> H+ [cytosol] + Guanosine [cytosol]
   Genes: FILLING

142. D-Tagatose transport in via proton symport
   D-Tagatose [extracellular space] + H+ [extracellular space] <-> D-Tagatose [cytosol] + H+ [cytosol]
   Genes: FILLING

143. Potassium uptake, EC 1.A.1.-.-
   K+ [extracellular space] <-> K+ [cytosol]
   Genes: peg_2232 or peg_331 or peg_860 or peg_3299 or peg_506 or peg_5390

144. L-Citrulline transport in via proton symport
   Citrulline [extracellular space] + H+ [extracellular space] <-> Citrulline [cytosol] + H+ [cytosol]
   Genes: FILLING

145. MAN6P transport in/out via proton symport
   H+ [extracellular space] + D-mannose-6-phosphate [extracellular space] <-> D-mannose-6-phosphate [cytosol] + H+ [cytosol]
   Genes: FILLING

146. dTMP transport in/out via proton symport
   dTMP [extracellular space] + H+ [extracellular space] <-> dTMP [cytosol] + H+ [cytosol]
   Genes: FILLING

147. Biotin ABC transporter
   H2O [cytosol] + BIOT [extracellular space] + ATP [cytosol] -> BIOT [cytosol] + ADP [cytosol] + H+ [cytosol] + Phosphate [cytosol]
   Genes: peg_2182

148. D-Psicose transport in via proton symport
   D-Psicose [extracellular space] + H+ [extracellular space] <-> D-Psicose [cytosol] + H+ [cytosol]
   Genes: FILLING

149. D-Fucose transport in via proton symport
   D-Fucose [extracellular space] + H+ [extracellular space] <-> D-Fucose [cytosol] + H+ [cytosol]
   Genes: FILLING

150. L-Fucose transport in via proton symport
   H+ [extracellular space] + L-Fucose [extracellular space] <-> H+ [cytosol] + L-Fucose [cytosol]
   Genes: FILLING

151. L-Methionine ABC transport, EC 3.6.3.22
   H2O [cytosol] + ATP [cytosol] + L-Methionine [extracellular space] -> ADP [cytosol] + L-Methionine [cytosol] + H+ [cytosol] + Phosphate [cytosol]
   Genes: peg_4183 and peg_4184 and peg_4182

152. Lactulose transport in via proton symport
   Lactulose [extracellular space] + H+ [extracellular space] <-> Lactulose [cytosol] + H+ [cytosol]
   Genes: FILLING

153. Gentiobiose transport in via proton symport
   Gentiobiose [extracellular space] + H+ [extracellular space] <-> Gentiobiose [cytosol] + H+ [cytosol]
   Genes: FILLING

154. Aspartate-H+ symport
   L-Aspartate [extracellular space] + H+ [extracellular space] <-> L-Aspartate [cytosol] + H+ [cytosol]
   Genes: FILLING

155. O-Phospho-L-serine transport in via proton symport
   phosphoserine [extracellular space] + H+ [extracellular space] <-> H+ [cytosol] + phosphoserine [cytosol]
   Genes: FILLING

156. D-sorbitol transport in via proton symport
   Sorbitol [extracellular space] + H+ [extracellular space] <-> H+ [cytosol] + Sorbitol [cytosol]
   Genes: FILLING

157. D-serine transport in/out via proton symport, EC 2.A.3.1.-
   D-Serine [extracellular space] + H+ [extracellular space] <-> H+ [cytosol] + D-Serine [cytosol]
   Genes: FILLING

158. Raffinose transport in via proton symport
   H+ [extracellular space] + Melitose [extracellular space] <-> Melitose [cytosol] + H+ [cytosol]
   Genes: FILLING

159. L-rhamnose transport via proton symport
   L-Rhamnose [extracellular space] + H+ [extracellular space] <-> L-Rhamnose [cytosol] + H+ [cytosol]
   Genes: FILLING

160. Phosphoenolpyruvate transport in via proton symport
   Phosphoenolpyruvate [extracellular space] + H+ [extracellular space] <-> Phosphoenolpyruvate [cytosol] + H+ [cytosol]
   Genes: FILLING

161. D-O-Phosphoserine transport in/out via proton symport
   H+ [extracellular space] + D-O-Phosphoserine [extracellular space] <-> H+ [cytosol] + D-O-Phosphoserine [cytosol]
   Genes: FILLING

162. propionate transport in/out via proton symport, EC 2.A.20.-.-
   Propionate [extracellular space] + H+ [extracellular space] <-> Propionate [cytosol] + H+ [cytosol]
   Genes: FILLING

163. TMP transport in/out via proton symport
   Trimetaphosphate [extracellular space] + H+ [extracellular space] <-> Trimetaphosphate [cytosol] + H+ [cytosol]
   Genes: FILLING

164. UMP transport in via proton symport
   UMP [extracellular space] + H+ [extracellular space] <-> H+ [cytosol] + UMP [cytosol]
   Genes: FILLING

165. Urea transport via facilitate diffusion
   Urea [extracellular space] <-> Urea [cytosol]
   Genes: none (spontaneous)

166. thymine transport in/out via proton symport
   Thymine [extracellular space] + H+ [extracellular space] <-> H+ [cytosol] + Thymine [cytosol]
   Genes: FILLING

167. succinate transporter in/out via proton symport, EC 2.A.56.-.-
   Succinate [extracellular space] + H+ [extracellular space] <-> H+ [cytosol] + Succinate [cytosol]
   Genes: peg_4995 or peg_134 or peg_4941 or peg_2993 or peg_3342 or peg_5059 or peg_4674 or peg_5564 or peg_2987 or peg_5902

168. sulfoacetate transport via ABC system
   H2O [cytosol] + Sulfoacetate [extracellular space] + ATP [cytosol] -> ADP [cytosol] + H+ [cytosol] + Sulfoacetate [cytosol] + Phosphate [cytosol]
   Genes: peg_6116

169. acetate transport in/out via proton symport, EC 2.A.1.13.-
   Acetate [extracellular space] + H+ [extracellular space] <-> Acetate [cytosol] + H+ [cytosol]
   Genes: FILLING

170. 5-Methylthio-D-ribose transport in/out via proton symport
   5-Methylthio-D-ribose [extracellular space] + H+ [extracellular space] <-> 5-Methylthio-D-ribose [cytosol] + H+ [cytosol]
   Genes: GAP

171. 6-Phospho-D-gluconate transport in/out via proton symport
   6-Phospho-D-gluconate [extracellular space] + H+ [extracellular space] <-> H+ [cytosol] + 6-Phospho-D-gluconate [cytosol]
   Genes: FILLING

172. adenine transport in via proton symport
   Adenine [extracellular space] + H+ [extracellular space] <-> Adenine [cytosol] + H+ [cytosol]
   Genes: FILLING

173. Ca ATPase
   2 Ca2+ [cytosol] + H2O [cytosol] + ATP [cytosol] <-> ADP [cytosol] + 2 Ca2+ [extracellular space] + Phosphate [cytosol] + H+ [extracellular space]
   Genes: GAP

174. D-Glycerate 2-phosphate transport in/out via proton symport
   2-Phospho-D-glycerate [extracellular space] + H+ [extracellular space] <-> 2-Phospho-D-glycerate [cytosol] + H+ [cytosol]
   Genes: FILLING

175. 3'-AMP transport in/out via proton symport
   3'-AMP [extracellular space] + H+ [extracellular space] <-> 3'-AMP [cytosol] + H+ [cytosol]
   Genes: FILLING

176. 3'-CMP transport in via proton symport
   3'-CMP [extracellular space] + H+ [extracellular space] <-> 3'-CMP [cytosol] + H+ [cytosol]
   Genes: FILLING

177. GMP transport via proton symport
   GMP [extracellular space] + H+ [extracellular space] <-> GMP [cytosol] + H+ [cytosol]
   Genes: FILLING

178. 2-Phosphoglycolate transport in/out via proton symport
   2-Phosphoglycolate [extracellular space] + H+ [extracellular space] <-> 2-Phosphoglycolate [cytosol] + H+ [cytosol]
   Genes: FILLING

179. Guanosine 3'-phsophate transport in/out via proton symport
   Gp [extracellular space] + H+ [extracellular space] <-> Gp [cytosol] + H+ [cytosol]
   Genes: FILLING

180. 3-Phospho-D-glycerate transport in/out via proton symport
   3-Phosphoglycerate [extracellular space] + H+ [extracellular space] <-> 3-Phosphoglycerate [cytosol] + H+ [cytosol]
   Genes: FILLING

181. 3'-UMP transport in via proton symport
   H+ [extracellular space] + 3'-UMP [extracellular space] <-> 3'-UMP [cytosol] + H+ [cytosol]
   Genes: FILLING

182. L-alanine transport in via proton symport
   L-Alanine [extracellular space] + H+ [extracellular space] <-> L-Alanine [cytosol] + H+ [cytosol]
   Genes: FILLING

183. AMP transport in/out via proton symport
   H+ [extracellular space] + AMP [extracellular space] <-> AMP [cytosol] + H+ [cytosol]
   Genes: FILLING

184. D-alanine transport in via proton symport, EC 2.A.3.1.-
   D-Alanine [extracellular space] + H+ [extracellular space] <-> D-Alanine [cytosol] + H+ [cytosol]
   Genes: FILLING

185. cobalt transport in/out via permease (no H+)
   Co2+ [extracellular space] -> Co2+ [cytosol]
   Genes: peg_2125 or peg_1613

186. chlorideion transport out via diffusion
   Cl- [extracellular space] <-> Cl- [cytosol]
   Genes: UNIVERSAL

187. D-Glucosamine 6-phosphate transport via proton symport
   D-Glucosamine phosphate [extracellular space] + H+ [extracellular space] <-> H+ [cytosol] + D-Glucosamine phosphate [cytosol]
   Genes: FILLING

188. Erythritol transport via proton symport
   Phycite [extracellular space] + H+ [extracellular space] <-> Phycite [cytosol] + H+ [cytosol]
   Genes: FILLING

189. Melezitose transport via proton symport
   Melezitose [extracellular space] + H+ [extracellular space] <-> Melezitose [cytosol] + H+ [cytosol]
   Genes: FILLING

190. Glycerol 2-phosphate transport via proton symport
   Glycerol 2-phosphate [extracellular space] + H+ [extracellular space] <-> Glycerol 2-phosphate [cytosol] + H+ [cytosol]
   Genes: FILLING

191. D-Cysteine transport via proton symport
   D-Cysteine [extracellular space] + H+ [extracellular space] <-> H+ [cytosol] + D-Cysteine [cytosol]
   Genes: FILLING

192. L-Carnitine transport via proton symport
   Carnitine [extracellular space] + H+ [extracellular space] <-> Carnitine [cytosol] + H+ [cytosol]
   Genes: FILLING

193. Thiourea transport via proton symport
   Thiourea [extracellular space] + H+ [extracellular space] <-> H+ [cytosol] + Thiourea [cytosol]
   Genes: FILLING

194. N-Acetyl-D-glucosamine transport via proton symport
   H+ [extracellular space] + N-Acetyl-D-glucosamine [extracellular space] <-> N-Acetyl-D-glucosamine [cytosol] + H+ [cytosol]
   Genes: FILLING

195. Cysteamine transport via proton antiport
   Cysteamine [extracellular space] + H+ [cytosol] <-> Cysteamine [cytosol] + H+ [extracellular space]
   Genes: FILLING

196. L-Arabitol transport via proton symport
   L-Lyxitol [extracellular space] + H+ [extracellular space] <-> L-Lyxitol [cytosol] + H+ [cytosol]
   Genes: FILLING

197. L-Sorbose transport via proton symport
   L-Sorbose [extracellular space] + H+ [extracellular space] <-> L-Sorbose [cytosol] + H+ [cytosol]
   Genes: FILLING

198. N-Acetyl-D-Galactosamine transport in via proton symport
   N-Acetyl-D-chondrosamine [extracellular space] + H+ [extracellular space] <-> H+ [cytosol] + N-Acetyl-D-chondrosamine [cytosol]
   Genes: FILLING

199. N-Acetyl-D-Galactosamine transport in via proton symport
   beta-Methylglucoside [extracellular space] + H+ [extracellular space] <-> beta-Methylglucoside [cytosol] + H+ [cytosol]
   Genes: FILLING

200. L-arginine phosphate transport in/out via proton symport
   Phosphoarginine [extracellular space] + H+ [extracellular space] <-> Phosphoarginine [cytosol] + H+ [cytosol]
   Genes: FILLING

201. L-asparagine transport in via proton symport
   L-Asparagine [extracellular space] + H+ [extracellular space] <-> L-Asparagine [cytosol] + H+ [cytosol]
   Genes: FILLING

202. cytochrome-c oxidase (H+/e- = 2), EC 1.9.3.1
   0.5 O2 [cytosol] + 2 Cytochrome c2+ [cytosol] + 6 H+ [cytosol] <-> 2 Cytochrome c3+ [cytosol] + H2O [cytosol] + 4 H+ [extracellular space]
   Genes: peg_2199 or peg_2198 or peg_2203 or peg_5581 or peg_5583

203. 4-aminobutyrate transport in via proton symport
   GABA [extracellular space] + H+ [extracellular space] <-> H+ [cytosol] + GABA [cytosol]
   Genes: FILLING

204. fumarate transport in/out via proton symport, EC 2.A.56.-.-
   Fumarate [extracellular space] + H+ [extracellular space] <-> Fumarate [cytosol] + H+ [cytosol]
   Genes: peg_4995 or peg_134 or peg_4941 or peg_2993 or peg_3342 or peg_5059 or peg_4674 or peg_5564 or peg_2987 or peg_5902

205. D-galactose transport in via proton symport
   Galactose [extracellular space] + H+ [extracellular space] <-> H+ [cytosol] + Galactose [cytosol]
   Genes: FILLING

206. ethanolamine transport in/out via proton symport, EC 2.A.3.5.-
   Aminoethanol [extracellular space] + H+ [extracellular space] <-> Aminoethanol [cytosol] + H+ [cytosol]
   Genes: FILLING

207. ethanesulfonate transport via ABC system
   H2O [cytosol] + ethanesulfonate [extracellular space] + ATP [cytosol] -> ethanesulfonate [cytosol] + ADP [cytosol] + H+ [cytosol] + Phosphate [cytosol]
   Genes: peg_6116

208. formate transport in via proton symport
   Formate [extracellular space] + H+ [extracellular space] <-> Formate [cytosol] + H+ [cytosol]
   Genes: FILLING

209. formate dehydrogenase (quinone-8: 2 protons), EC 1.2.2.1
   Ubiquinone-8 [cytosol] + Formate [cytosol] + 3 H+ [cytosol] -> Ubiquinol-8 [cytosol] + CO2 [cytosol] + 2 H+ [extracellular space]
   Genes: peg_1 and peg_3 and peg_2

210. iron (II) transport via ABC system
   H2O [cytosol] + ATP [cytosol] + Fe2+ [extracellular space] -> ADP [cytosol] + H+ [cytosol] + Phosphate [cytosol] + Fe2+ [cytosol]
   Genes: UNIVERSAL

211. hexanesulfonate transport via ABC system
   H2O [cytosol] + hexanesulfonate [extracellular space] + ATP [cytosol] -> hexanesulfonate [cytosol] + ADP [cytosol] + H+ [cytosol] + Phosphate [cytosol]
   Genes: peg_6116

212. glycine transport in/out via proton symport, EC 2.A.3.1.-
   Glycine [extracellular space] + H+ [extracellular space] <-> H+ [cytosol] + Glycine [cytosol]
   Genes: FILLING

213. cytosine transport in via proton symport
   Cytosine [extracellular space] + H+ [extracellular space] <-> Cytosine [cytosol] + H+ [cytosol]
   Genes: peg_2077

214. CMP transport in/out via proton symport
   CMP [extracellular space] + H+ [extracellular space] <-> CMP [cytosol] + H+ [cytosol]
   Genes: FILLING

215. cadmium transport out via ABC system, EC 3.6.3.3, 3.6.3.46, 3.A.3.-.-
   H2O [cytosol] + ATP [cytosol] + Cd2+ [cytosol] -> ADP [cytosol] + H+ [cytosol] + Cd2+ [extracellular space] + Phosphate [cytosol]
   Genes: peg_5653 or peg_548 or peg_1418 or peg_589

216. cadminum transport out via antiport
   H+ [extracellular space] + K+ [extracellular space] + Cd2+ [cytosol] <-> K+ [cytosol] + H+ [cytosol] + Cd2+ [extracellular space]
   Genes: peg_3290

217. butanesulfonate transport via ABC system
   H2O [cytosol] + ATP [cytosol] + butanesulfonate [extracellular space] -> butanesulfonate [cytosol] + ADP [cytosol] + H+ [cytosol] + Phosphate [cytosol]
   Genes: peg_6116

218. Dipeptide transport via ABC system (ala-gln), EC 3.6.3.23, 3.A.1.5.-
   H2O [cytosol] + Ala-Gln [extracellular space] + ATP [cytosol] -> Ala-Gln [cytosol] + ADP [cytosol] + H+ [cytosol] + Phosphate [cytosol]
   Genes: peg_2027 or peg_5497 or peg_2026 or peg_5496 or peg_2025 or peg_5499 or peg_5498 or peg_3705 or peg_2029 or peg_3706 or peg_2028 or peg_3707

219. Dipeptide transport via ABC system (ala-glu), EC 3.A.1.5.-
   H2O [cytosol] + ATP [cytosol] + ala-L-glu-L [extracellular space] -> ADP [cytosol] + ala-L-glu-L [cytosol] + H+ [cytosol] + Phosphate [cytosol]
   Genes: peg_2027 or peg_5497 or peg_2026 or peg_5496 or peg_2025 or peg_5499 or peg_5498 or peg_3705 or peg_2029 or peg_3706 or peg_2028 or peg_3707

220. Dipeptide transport via ABC system (ala-gly), EC 3.6.3.23, 3.A.1.5.-
   H2O [cytosol] + L-alanylglycine [extracellular space] + ATP [cytosol] -> L-alanylglycine [cytosol] + ADP [cytosol] + H+ [cytosol] + Phosphate [cytosol]
   Genes: peg_2027 or peg_5497 or peg_2026 or peg_5496 or peg_2025 or peg_5499 or peg_5498 or peg_3705 or peg_2029 or peg_3706 or peg_2028 or peg_3707

221. Dipeptide transport via ABC system (ala-his), EC 3.6.3.23, 3.A.1.5.-
   Ala-His [extracellular space] + H2O [cytosol] + ATP [cytosol] -> Ala-His [cytosol] + ADP [cytosol] + H+ [cytosol] + Phosphate [cytosol]
   Genes: peg_2027 or peg_5497 or peg_2026 or peg_5496 or peg_2025 or peg_5499 or peg_5498 or peg_3705 or peg_2029 or peg_3706 or peg_2028 or peg_3707

222. Deoxyribose transport via ABC system, EC 3.6.3.17
   H2O [cytosol] + ATP [cytosol] + Thyminose [extracellular space] -> Thyminose [cytosol] + ADP [cytosol] + H+ [cytosol] + Phosphate [cytosol]
   Genes: peg_4973 or peg_4970 or peg_5124 or peg_4937 or peg_5120

223. Dipeptide transport via ABC system (ala-leu), EC 3.6.3.23, 3.A.1.5.-
   Ala-Leu [extracellular space] + H2O [cytosol] + ATP [cytosol] -> Ala-Leu [cytosol] + ADP [cytosol] + H+ [cytosol] + Phosphate [cytosol]
   Genes: peg_2027 or peg_5497 or peg_2026 or peg_5496 or peg_2025 or peg_5499 or peg_5498 or peg_3705 or peg_2029 or peg_3706 or peg_2028 or peg_3707

224. Dipeptide transport via ABC system (ala-thr), EC 3.A.1.5.-
   ala-L-Thr-L [extracellular space] + H2O [cytosol] + ATP [cytosol] -> ala-L-Thr-L [cytosol] + ADP [cytosol] + H+ [cytosol] + Phosphate [cytosol]
   Genes: peg_2027 or peg_5497 or peg_2026 or peg_5496 or peg_2025 or peg_5499 or peg_5498 or peg_3705 or peg_2029 or peg_3706 or peg_2028 or peg_3707

225. Dipeptide transport via ABC system (gly-asn), EC 3.A.1.5.-
   H2O [cytosol] + gly-asn-L [extracellular space] + ATP [cytosol] -> gly-asn-L [cytosol] + ADP [cytosol] + H+ [cytosol] + Phosphate [cytosol]
   Genes: peg_2027 or peg_5497 or peg_2026 or peg_5496 or peg_2025 or peg_5499 or peg_5498 or peg_3705 or peg_2029 or peg_3706 or peg_2028 or peg_3707

226. Dipeptide transport via ABC system (gly-gln), EC 3.6.3.23, 3.A.1.5.-
   Gly-Gln [extracellular space] + H2O [cytosol] + ATP [cytosol] -> ADP [cytosol] + H+ [cytosol] + Gly-Gln [cytosol] + Phosphate [cytosol]
   Genes: peg_2027 or peg_5497 or peg_2026 or peg_5496 or peg_2025 or peg_5499 or peg_5498 or peg_3705 or peg_2029 or peg_3706 or peg_2028 or peg_3707

227. Dextrin transport in via proton symport
   Dextrin [extracellular space] + H+ [extracellular space] <-> Dextrin [cytosol] + H+ [cytosol]
   Genes: FILLING

228. Dipeptide transport via ABC system (gly-asp), EC 3.6.3.23
   gly-asp-L [extracellular space] + H2O [cytosol] + ATP [cytosol] -> ADP [cytosol] + H+ [cytosol] + Phosphate [cytosol] + gly-asp-L [cytosol]
   Genes: peg_2027 or peg_5497 or peg_2026 or peg_5496 or peg_2025 or peg_5499 or peg_5498 or peg_3705 or peg_2029 or peg_3706 or peg_2028 or peg_3707

229. Dipeptide transport via ABC system (gly-pro-L), EC 3.A.1.5.-
   H2O [cytosol] + ATP [cytosol] + gly-pro-L [extracellular space] -> gly-pro-L [cytosol] + ADP [cytosol] + H+ [cytosol] + Phosphate [cytosol]
   Genes: peg_2027 or peg_5497 or peg_2026 or peg_5496 or peg_2025 or peg_5499 or peg_5498 or peg_3705 or peg_2029 or peg_3706 or peg_2028 or peg_3707

230. Dipeptide transport via ABC system (cgly), EC 3.6.3.23, 3.A.1.5.-
   H2O [cytosol] + ATP [cytosol] + Cys-Gly [extracellular space] -> ADP [cytosol] + Cys-Gly [cytosol] + H+ [cytosol] + Phosphate [cytosol]
   Genes: peg_2027 or peg_5497 or peg_2026 or peg_5496 or peg_2025 or peg_5499 or peg_5498 or peg_3705 or peg_2029 or peg_3706 or peg_2028 or peg_3707

231. Dipeptide transport via ABC system (ala-asp), EC 3.6.3.23, 3.A.1.5.-
   H2O [cytosol] + ala-L-asp-L [extracellular space] + ATP [cytosol] -> ala-L-asp-L [cytosol] + ADP [cytosol] + H+ [cytosol] + Phosphate [cytosol]
   Genes: peg_2027 or peg_5497 or peg_2026 or peg_5496 or peg_2025 or peg_5499 or peg_5498 or peg_3705 or peg_2029 or peg_3706 or peg_2028 or peg_3707

232. Dipeptide transport via ABC system (gly-glu)
   H2O [cytosol] + ATP [cytosol] + gly-glu-L [extracellular space] -> gly-glu-L [cytosol] + ADP [cytosol] + H+ [cytosol] + Phosphate [cytosol]
   Genes: peg_2027 or peg_5497 or peg_2026 or peg_5496 or peg_2025 or peg_5499 or peg_5498 or peg_3705 or peg_2029 or peg_3706 or peg_2028 or peg_3707

233. Dipeptide transport via ABC system (gly-met), EC 3.6.3.23, 3.A.1.5.-
   H2O [cytosol] + Gly-Met [extracellular space] + ATP [cytosol] -> ADP [cytosol] + Gly-Met [cytosol] + H+ [cytosol] + Phosphate [cytosol]
   Genes: peg_2027 or peg_5497 or peg_2026 or peg_5496 or peg_2025 or peg_5499 or peg_5498 or peg_3705 or peg_2029 or peg_3706 or peg_2028 or peg_3707

234. Dipeptide transport via ABC system (met-ala), EC 3.A.1.5.-
   H2O [cytosol] + met-L-ala-L [extracellular space] + ATP [cytosol] -> met-L-ala-L [cytosol] + ADP [cytosol] + H+ [cytosol] + Phosphate [cytosol]
   Genes: peg_2027 or peg_5497 or peg_2026 or peg_5496 or peg_2025 or peg_5499 or peg_5498 or peg_3705 or peg_2029 or peg_3706 or peg_2028 or peg_3707

235. ZN2t4
   H+ [extracellular space] + Zn2+ [cytosol] + K+ [extracellular space] <-> K+ [cytosol] + H+ [cytosol] + Zn2+ [extracellular space]
   Genes: peg_3290

236. Zinc-ABC transport, EC 3.A.1.15.-, 7.2.2.s
   H2O [cytosol] + ATP [cytosol] + Zn2+ [extracellular space] -> ADP [cytosol] + H+ [cytosol] + Phosphate [cytosol] + Zn2+ [cytosol]
   Genes: peg_3209 and peg_3207 and peg_3208

237. D-Ribose ABC transport, EC 3.6.3.17
   H2O [cytosol] + D-Ribose [extracellular space] + ATP [cytosol] -> ADP [cytosol] + D-Ribose [cytosol] + H+ [cytosol] + Phosphate [cytosol]
   Genes: peg_4973 or peg_4970 or peg_5124 or peg_4937 or peg_5120

238. D-ribose transport out via ABC system, EC 3.A.1.2.-
   H2O [cytosol] + D-Ribose [cytosol] + ATP [cytosol] -> ADP [cytosol] + D-Ribose [extracellular space] + H+ [cytosol] + Phosphate [cytosol]
   Genes: peg_4973 or peg_4970 or peg_5124 or peg_4937 or peg_5120

239. Copper transport via ABC system
   H2O [cytosol] + Cu2+ [extracellular space] + ATP [cytosol] -> ADP [cytosol] + Cu2+ [cytosol] + H+ [cytosol] + Phosphate [cytosol]
   Genes: peg_5653 or peg_548 or peg_659 or peg_1418 or peg_325 or peg_589

240. Copper export via ATPase, EC 3.6.3.-, 3.6.3.4, 3.A.3.-.-
   H2O [cytosol] + Cu2+ [cytosol] + ATP [cytosol] -> Cu2+ [extracellular space] + ADP [cytosol] + H+ [cytosol] + Phosphate [cytosol]
   Genes: peg_5653 or peg_548 or peg_659 or peg_1418 or peg_325 or peg_589